One subsystem of Lactobacillus_SEED_model (Devlin-Moyer/macaw), a genome-scale metabolic model of an organism or community that the file does not name: 5 reactions and 5 genes.
The model file names no subsystems; reactions are grouped by the subsystem or pathway that their identifiers have in BiGG, VMH, KEGG or MetaCyc, so a group may be only a fragment of its pathway.

1. N-Acetyl-beta-alanine amidohydrolase, EC 3.5.1.21
   H2O + N-Acetyl-beta-alanine ⇌ Acetate + beta-Alanine  (cytosol_0)
   Genes: NC_004567.2_prot_YP_004888562.1_466

2. 3 aminopropanal NAD plus oxidoreductase, EC 1.2.1.-, 1.2.1.19, 1.2.1.3
   NADH + 2 H+ + beta-Alanine ⇌ H2O + NAD + 3-Aminopropanal  (cytosol_0)
   Genes: NC_004567.2_prot_YP_004888130.1_37

3. Pantoate beta alanine ligase AMP forming, EC 6.3.2.1
   ATP + Pantoate + beta-Alanine → AMP + PPi + 2 H+ + PAN  (cytosol_0)
   Genes: unknown gene

4. beta alanyl CoA ammonia lyase acryloyl CoA forming, EC 4.3.1.6
   beta-Alanyl-CoA ⇌ NH3 + Acrylyl-CoA  (cytosol_0)
   Genes: NC_004567.2_prot_YP_004888753.1_657

5. L aspartate 1 carboxy lyase beta alanine forming, EC 4.1.1.11, 4.1.1.15
   L-Aspartate + H+ → CO2 + beta-Alanine  (cytosol_0)
   Genes: NC_004567.2_prot_YP_004888578.1_482 or NC_004567.2_prot_YP_004890915.1_2778

Genes: NC_004567.2_prot_YP_004888562.1_466, NC_004567.2_prot_YP_004888753.1_657, NC_004567.2_prot_YP_004888578.1_482, NC_004567.2_prot_YP_004890915.1_2778, NC_004567.2_prot_YP_004888130.1_37

Subsystem: beta-Alanine metabolism